A KEGG organism pathway
Organism: Cutibacterium acnes C1 (Prokaryotes > Bacteria > Actinomycetota > Cutibacterium)
Genes are placed on KEGG's reference pathway by orthology. The organism may not use every step.

## Reactions
Nicotinate D-ribonucleotide <=> Deamino-NAD+. ATP + Nicotinate D-ribonucleotide <=> Diphosphate + Deamino-NAD+ (R03005, EC 2.7.7.18). Catalysed by nicotinate-nucleotide adenylyltransferase: PAC1_04470.
Deamino-NAD+ => NAD+. ATP + Deamino-NAD+ + L-Glutamine + H2O <=> AMP + Diphosphate + NAD+ + L-Glutamate (R00257, EC 6.3.5.1). Catalysed by NAD+ synthase (glutamine-hydrolysing): PAC1_11550.
Succinate semialdehyde => Succinate. Succinate semialdehyde + NAD+ + H2O <=> Succinate + NADH + H+ (R00713, EC 1.2.1.16). Catalysed by succinate-semialdehyde dehydrogenase / glutarate-semialdehyde dehydrogenase: PAC1_00390.
Succinate semialdehyde => Succinate. Succinate semialdehyde + NADP+ + H2O <=> Succinate + NADPH + H+ (R00714, EC 1.2.1.16, 1.2.1.79). Catalysed by succinate-semialdehyde dehydrogenase / glutarate-semialdehyde dehydrogenase: PAC1_00390.
Nicotinate D-ribonucleotide <=> Nicotinate. Nicotinate D-ribonucleotide + Diphosphate + ADP + Orthophosphate <=> Nicotinate + 5-Phospho-alpha-D-ribose 1-diphosphate + ATP + H2O + H+ (R01724, EC 6.3.4.21). Catalysed by nicotinate phosphoribosyltransferase: PAC1_08650.
Nicotinate D-ribonucleotide => Nicotinate D-ribonucleoside. Nicotinate D-ribonucleotide + H2O <=> Nicotinate D-ribonucleoside + Orthophosphate (R03346, EC 3.1.3.5). Catalysed by 5'-nucleotidase: PAC1_10615; 5'-nucleotidase: PAC1_09995.
Nicotinate D-ribonucleoside <=> Nicotinate. Nicotinate D-ribonucleoside + Orthophosphate <=> Nicotinate + alpha-D-Ribose 1-phosphate + H+ (R02295, EC 2.4.2.1). Catalysed by purine-nucleoside phosphorylase: PAC1_08860.
Deamino-NAD+ => Nicotinate D-ribonucleotide. Deamino-NAD+ + H2O <=> AMP + Nicotinate D-ribonucleotide (R03004, EC 3.6.1.22). Catalysed by NAD+ diphosphatase: PAC1_06905.
Nicotinamide => Nicotinate. Nicotinamide + H2O <=> Nicotinate + Ammonia (R01268, EC 3.5.1.19). Catalysed by nicotinamidase/pyrazinamidase: PAC1_05225.
NAD+ => Nicotinamide D-ribonucleotide. NAD+ + H2O <=> AMP + Nicotinamide D-ribonucleotide (R00103, EC 3.6.1.22). Catalysed by NAD+ diphosphatase: PAC1_06905.
Nicotinamide D-ribonucleotide <=> NAD+. ATP + Nicotinamide D-ribonucleotide <=> Diphosphate + NAD+ (R00137, EC 2.7.7.18). Catalysed by nicotinate-nucleotide adenylyltransferase: PAC1_04470.
NAD+ => NADP+. ATP + NAD+ <=> ADP + NADP+ (R00104, EC 2.7.1.23). Catalysed by NAD+ kinase: PAC1_07325.
NAD+ => Nicotinamide. NAD+ + Histone N6-acetyl-L-lysine + H2O <=> Nicotinamide + Histone-L-lysine + O-Acetyl-ADP-ribose + H+ (R10633, EC 2.3.1.286). Catalysed by NAD-dependent protein deacetylase/lipoamidase: PAC1_11055.
NAD+ => Nicotinamide. NAD+ + Protein N6-acetyl-L-lysine + H2O <=> Nicotinamide + Protein lysine + O-Acetyl-ADP-ribose + H+ (R10634, EC 2.3.1.286). Catalysed by NAD-dependent protein deacetylase/lipoamidase: PAC1_11055.
NAD+ <=> NADP+. NADPH + NAD+ + H+ <=> NADP+ + NADH + H+ (R13176, EC 7.1.1.1). Catalysed by proton-translocating NAD(P)+ transhydrogenase subunit alpha: pntA (PAC1_03260); proton-translocating NAD(P)+ transhydrogenase subunit beta: PAC1_03265.
Nicotinamide D-ribonucleotide => Nicotinate D-ribonucleotide. Nicotinamide D-ribonucleotide + H2O <=> Nicotinate D-ribonucleotide + Ammonia (R02322, EC 3.5.1.42). Catalysed by nicotinamide-nucleotide amidase: PAC1_05295.
Nicotinamide D-ribonucleotide => Nicotinamide-beta-riboside. Nicotinamide D-ribonucleotide + H2O <=> Nicotinamide-beta-riboside + Orthophosphate (R02323, EC 3.1.3.5). Catalysed by 5'-nucleotidase: PAC1_10615; 5'-nucleotidase: PAC1_09995.
Nicotinamide-beta-riboside <=> Nicotinamide. Nicotinamide-beta-riboside + Orthophosphate <=> Nicotinamide + alpha-D-Ribose 1-phosphate (R02294, EC 2.4.2.1). Catalysed by purine-nucleoside phosphorylase: PAC1_08860.

This pathway is Nicotinate and nicotinamide metabolism - Cutibacterium acnes C1.
KEGG pathway pacc00760
Class: Metabolism > Metabolism of cofactors and vitamins
